One subsystem of AGORA2 Acinetobacter baumannii Naval 83, a genome-scale metabolic model of Acinetobacter baumannii Naval 83, version 2.01: 10 reactions and 8 genes.

1. Erythrose 4-phosphate dehydrogenase, EC 1.2.1.72
   D-Erythrose 4-phosphate + H2O + NAD+ ⇌ 4-Phospho-D-erythronate + 2 H+ + NADH  (cytosol)
   Genes: 903909.3.209.peg

2. Erythronate 4-phosphate (4per) dehydrogenase, EC 1.1.1.290
   4-Phospho-D-erythronate + NAD+ ⇌ H+ + NADH + 2-Oxo-3-hydroxy-4-phosphobutanoate  (cytosol)
   Genes: 903909.3.1120_3.peg

3. O-Phospho-4-hydroxy-L-threonine:2-oxoglutarate aminotransferase, EC 2.6.1.52
   L-glutamate + 2-Oxo-3-hydroxy-4-phosphobutanoate ⇌ 2-Oxoglutarate + O-Phospho-4-hydroxy-L-threonine  (cytosol)
   Genes: 903909.3.1144.peg

4. 4-Hydroxy-L-threonine synthase, EC 4.2.3.1
   H2O + O-Phospho-4-hydroxy-L-threonine → 4-Hydroxy-L-threonine + phosphate  (cytosol)
   Genes: ACINNAV83_RS15260

5. NAD-dependent threonine 4-phosphate dehydrogenase, EC 1.1.1.262
   NAD+ + O-Phospho-4-hydroxy-L-threonine ⇌ 2-Amino-3-oxo-4-phosphonooxybutyrate + H+ + NADH  (cytosol)
   Genes: 903909.3.3314_6.peg

6. pyridoxine 5-phosphate synthase, EC 2.6.99.2
   3-Amino-2-oxopropyl phosphate + 1-deoxy-D-xylulose 5-phosphate → 2 H2O + H+ + Pyridoxine 5-phosphate + phosphate  (cytosol)
   Genes: 903909.3.3798.peg

7. Pyridoxine 5-Phosphate Oxidase, EC 1.4.3.5
   O2 + Pyridoxine 5-phosphate → Hydrogen peroxide + Pyridoxal 5-phosphate  (cytosol)
   Genes: 903909.3.3930.peg

8. pyridoxine 5-phosphate oxidase (anaerboic, EC 1.4.3.5
   NAD+ + Pyridoxine 5-phosphate → H+ + NADH + Pyridoxal 5-phosphate  (cytosol)

9. Pyridoxine biosynthesis glutamine amidotransferase, EC 2.4.2.-
   Glyceraldehyde 3-phosphate + L-glutamine + D-ribulose 5-phosphate(2-) → L-glutamate + 3 H2O + H+ + phosphate + Pyridoxal 5-phosphate  (cytosol)

10. Pyridoxamine 5-Phosphate Oxidase, EC 1.4.3.5
   H2O + O2 + Pyridoxamine 5-phosphate → Hydrogen peroxide + Ammonium + Pyridoxal 5-phosphate  (cytosol)
   Genes: ACINNAV83_RS24385

Subsystem: Vitamin B6 metabolism